L-arginine biosynthesis III (via N-acetyl-L-citrulline) in Akkermansia muciniphila
Subsystem of YL44 (AGStecher/OMM12-Resource), a genome-scale metabolic model of Akkermansia muciniphila. It holds 7 reactions and 8 genes.

reaction | equation | compartment | EC | gene rule | PMID
rxn00414_c0: hydrogen-carbonate:L-glutamine amido-ligase (ADP-forming, carbamate-phosphorylating) | H2O + 2 ATP + L-Glutamine + H2CO3 → Phosphate + 2 H+ + 2 ADP + L-Glutamate + Carbamoylphosphate | cytosol | 6.3.5.5, 2.7.2.9 | (QQR32744_1 or QQR33397_1) and QQR33396_1 | -
rxn00192_c0: Acetyl-CoA:L-glutamate N-acetyltransferase | L-Glutamate + Acetyl-CoA → H+ + CoA + N-Acetyl-L-glutamate | cytosol | 2.3.1.1 | QQR33536_1 | -
rxn01917_c0: ATP:N-acetyl-L-glutamate 5-phosphotransferase | ATP + N-Acetyl-L-glutamate ⇌ ADP + n-acetylglutamyl-phosphate | cytosol | 2.7.2.8 | QQR33353_1 | -
rxn02465_c0: N-acetyl-L-glutamate-5-semialdehyde:NADP+ 5-oxidoreductase (phosphrylating) | Phosphate + NADP + 2-Acetamido-5-oxopentanoate ⇌ H+ + NADPH + n-acetylglutamyl-phosphate | cytosol | 1.2.1.38 | QQR33535_1 | -
rxn01434_c0: L-Citrulline:L-aspartate ligase (AMP-forming) | ATP + L-Aspartate + Citrulline → PPi + 2 H+ + AMP + L-Argininosuccinate | cytosol | 6.3.4.5 | QQR32686_1 | -
rxn00802_c0: 2-(Nomega-L-arginino)succinate arginine-lyase (fumarate-forming) | L-Argininosuccinate ⇌ L-Arginine + Fumarate | cytosol | 4.3.2.1 | QQR32999_1 | -
rxn07456_c0: rxn07456 | NH3 + 2 ATP + H2CO3 → Phosphate + 2 H+ + 2 ADP + Carbamoylphosphate | cytosol | 6.3.5.5, 2.7.2.9 | (QQR32744_1 or QQR33397_1) and QQR33396_1 | -